Atrazine degradation in Klebsiella pneumoniae KCTC 2242
Subsystem of Path2Models BMID000000142801, a genome-scale metabolic model of Klebsiella pneumoniae KCTC 2242. It holds 3 reactions and 7 genes.
The model assigns no subsystems; reactions are grouped by the KEGG pathway of their KEGG reaction, so a group may be only a fragment of its pathway. Arrows are two-way because the pipeline did not curate directions.

1. Urea amidohydrolase, EC 3.5.1.5
   2 H(+) + urea + H2O <-> CO(2) + 2 NH4(+)  (intracellular)
   Genes: KPN2242_19590 or KPN2242_19595 or KPN2242_19600 or KPN2242_20415 or KPN2242_20420 or KPN2242_20425
   KEGG R00131

2. 4-(ethylamino)-2-hydroxy-6-(isopropylamino)-1,3,5-triazine ethylaminohydrolase, EC 3.5.99.3
   H2O + 4-amino-6-chloro-1,3,5-triazin-2-ol <-> 2 H(+) + ammelide + Cl(-)  (intracellular)
   Genes: KPN2242_13115
   KEGG R06966

3. 4-(Ethylamino)-2-hydroxy-6-(isopropylamino)-1,3,5-triazine ethylaminohydrolase, EC 3.5.99.3
   H(+) + 4-ethylamino-6-isopropylamino-1,3,5-triazin-2-ol + H2O <-> N-isopropylammelide + ethylamine  (intracellular)
   Genes: KPN2242_13115
   KEGG R05559

Genes: KPN2242_19590, KPN2242_19595, KPN2242_19600, KPN2242_20415, KPN2242_20420, KPN2242_20425, KPN2242_13115